Novobiocin biosynthesis - Methanosarcina thermophila CHTI-55
KEGG pathway mthe00401
Organism: Methanosarcina thermophila CHTI-55 (Prokaryotes > Archaea > Methanobacteriota > Methanosarcina)
Derived from the reference map by orthology, which does not show that the pathway is active here.
Class: Metabolism > Biosynthesis of other secondary metabolites

[Reactions]
- L-Tyrosine <=> 3-(4-Hydroxyphenyl)pyruvate. L-Tyrosine + 2-Oxoglutarate <=> 3-(4-Hydroxyphenyl)pyruvate + L-Glutamate (R00734, EC 2.6.1.1, 2.6.1.9). Catalysed by aspartate aminotransferase: MSTHC_2434, MSTHC_0701; histidinol-phosphate aminotransferase: MSTHC_1381.
- Prephenate => 3-(4-Hydroxyphenyl)pyruvate. Prephenate + NAD+ <=> 3-(4-Hydroxyphenyl)pyruvate + CO2 + NADH + H+ (R01728, EC 1.3.1.12). Catalysed by prephenate dehydrogenase: MSTHC_1502.
